One subsystem of 0_base (AuReMe/MeneVal), a genome-scale metabolic model of an organism or community that the file does not name: 3 reactions and 5 genes.
The model file names no subsystems; reactions are grouped by the subsystem or pathway that their identifiers have in BiGG, VMH, KEGG or MetaCyc, so a group may be only a fragment of its pathway.

1. Nicotinate-nucleotide--dimethylbenzimidazole phosphoribosyltransferase
   β-nicotinate D-ribonucleotide + 5-methoxybenzimidazole → 5-methoxybenzimidazole ribotide phosphate + H+ + nicotinate  (cytosol)
   Genes: (c2477) or (c1396) or (c1395)

2. Cobalamin [5'-phosphate] synthase
   adenosylcobinamide-GDP + 5-methoxybenzimidazole ribotide phosphate → GMP + Coα-[α-(5-methoxybenzimidazolyl)]-Coβ-adenosylcobamide 5'-phosphate + H+  (cytosol)
   Genes: c2478

3. Alpha-ribazole-5'-phosphate phosphatase
   H2O + Coα-[α-(5-methoxybenzimidazolyl)]-Coβ-adenosylcobamide 5'-phosphate → phosphate + Coα-[α-(5-methoxybenzimidazolyl)]-Coβ-adenosylcobamide  (cytosol)
   Genes: c0729

Genes: c2477, c1396, c1395, c2478, c0729

Subsystem: 5-methoxybenzimidazolyl adenosylcobamide biosynthesis from adenosylcobinamide-GDP